Pathway: C5-Branched dibasic acid metabolism - Sinorhizobium sp. RAC02
KEGG pathway six00660
Organism: Sinorhizobium sp. RAC02 (Prokaryotes > Bacteria > Alphaproteobacteria > Sinorhizobium)
The steps and any description are KEGG's general ones. This genome's genes are matched to them by orthology.
Class: Metabolism > Carbohydrate metabolism

[Isoleucine biosynthesis, pyruvate => 2-oxobutanoate (module M00535, partly present)]
Step 1: Pyruvate => (R)-2-Methylmalate. Reaction R07399. No gene is listed for this step.
Step 2: (R)-2-Methylmalate <=> 2-Methylmaleate. (R)-2-Methylmalate <=> 2-Methylmaleate + H2O (R03896, EC 4.2.1.35). Catalysed by 3-isopropylmalate/(R)-2-methylmalate dehydratase large subunit: leuC (BSY16_3314); 3-isopropylmalate/(R)-2-methylmalate dehydratase small subunit: leuD (BSY16_3203).
Step 3: 2-Methylmaleate <=> D-erythro-3-Methylmalate. 2-Methylmaleate + H2O <=> D-erythro-3-Methylmalate (R03898, EC 4.2.1.35). Catalysed by 3-isopropylmalate/(R)-2-methylmalate dehydratase large subunit: leuC; 3-isopropylmalate/(R)-2-methylmalate dehydratase small subunit: leuD.
Step 4: D-erythro-3-Methylmalate <=> 2-Oxobutanoate. 2-Oxobutanoate + CO2 + NADH + H+ <=> D-erythro-3-Methylmalate + NAD+ (R00994, EC 1.1.1.85). Catalysed by 3-isopropylmalate dehydrogenase: leuB (BSY16_3201), BSY16_4995.

[Further reactions]
* Pyruvate => Parapyruvate. Parapyruvate <=> 2 Pyruvate (R00008, EC 4.1.3.17). Catalysed by 4-hydroxy-4-methyl-2-oxoglutarate aldolase: BSY16_6044, BSY16_5029.
* Pyruvate => (S)-2-Acetolactate. (S)-2-Acetolactate + CO2 <=> 2 Pyruvate (R00226, EC 2.2.1.6). Catalysed by acetolactate synthase I/II/III large subunit: BSY16_5390, BSY16_4940, BSY16_2882, BSY16_587, ilvB (BSY16_710), BSY16_2655, BSY16_5514; acetolactate synthase I/III small subunit: ilvN (BSY16_711).
* Itaconate <=> Itaconyl-CoA. ATP + Itaconate + CoA <=> ADP + Orthophosphate + Itaconyl-CoA (R02404, EC 6.2.1.5). Catalysed by succinyl-CoA synthetase alpha subunit: sucD (BSY16_3424); succinyl-CoA synthetase beta subunit: sucC (BSY16_3423).
* Itaconyl-CoA <=> Itaconate. Succinyl-CoA + Itaconate <=> Succinate + Itaconyl-CoA (R02407, EC 2.8.3.-). Catalysed by itaconate CoA-transferase: BSY16_6075.
* (S)-2-Methylmalate <=> (3S)-Citramalyl-CoA. Succinyl-CoA + (S)-2-Methylmalate <=> Succinate + (3S)-Citramalyl-CoA (R03154, EC 2.8.3.22). Catalysed by itaconate CoA-transferase: BSY16_6075.
